Glycine, serine and threonine metabolism in Streptococcus pneumoniae (strain 70585)
Subsystem of Path2Models BMID000000140892, a genome-scale metabolic model of Streptococcus pneumoniae (strain 70585). It holds 18 reactions and 33 genes.
The model assigns no subsystems; reactions are grouped by the KEGG pathway of their KEGG reaction, so a group may be only a fragment of its pathway. Arrows are two-way because the pipeline did not curate directions.

1. 2-Phospho-D-glycerate 2,3-phosphomutase (MNXR4195_i), EC 5.4.2.1, 5.4.2.4
   3-phospho-D-glycerate <=> 2-phospho-D-glycerate  (intracellular)
   Genes: SP70585_0295 or SP70585_1025 or SP70585_1696 or MetaCyc_GH4U_83_MONOMER or MetaCyc_GH4U_294_MONOMER or MetaCyc_GH4U_1005_MONOMER or MetaCyc_GH4U_1656_MONOMER

2. ATP:(R)-glycerate 3-phosphotransferase (MNXR2756_i), EC 2.7.1.31
   H(+) + 3-phospho-D-glycerate + ADP <=> D-glycerate + ATP  (intracellular)
   Genes: SP70585_1198 or MetaCyc_GH4U_1168_MONOMER

3. ATP:L-aspartate 4-phosphotransferase (MNXR861_i), EC 2.7.2.4
   ATP + L-aspartate(1-) <=> 4-phosphonato-L-aspartic acid(2-) + ADP  (intracellular)
   Genes: SP70585_0484 or MetaCyc_GH4U_475_MONOMER

4. L-Aspartate-4-semialdehyde:NADP+ oxidoreductase (phosphorylating) (MNXR832_i), EC 1.2.1.11
   H(+) + 4-phosphonato-L-aspartic acid(2-) + NADPH <=> L-aspartate 4-semialdehyde + NADP(+) + phosphate  (intracellular)
   Genes: SP70585_1053 or MetaCyc_GH4U_1033_MONOMER

5. L-Homoserine:NAD+ oxidoreductase (MNXR3044_i), EC 1.1.1.3
   H(+) + NADH(2-) + L-aspartate 4-semialdehyde <=> L-homoserine zwitterion + NAD(+)  (intracellular)
   Genes: SP70585_1400

6. ATP:L-homoserine O-phosphotransferase (MNXR3047_i), EC 2.7.1.39
   H(+) + O-phosphonato-L-homoserine(2-) + ADP <=> ATP + L-homoserine zwitterion  (intracellular)
   Genes: SP70585_1399 or MetaCyc_GH4U_1366_MONOMER

7. L-homoserine:NADP+ oxidoreductase (MNXR3045_i), EC 1.1.1.3
   H(+) + L-aspartate 4-semialdehyde + NADPH <=> L-homoserine zwitterion + NADP(+)  (intracellular)
   Genes: SP70585_1400 or MetaCyc_GH4U_1367_MONOMER

8. dihydrolipoylprotein:NAD+ oxidoreductase (MNXR2572_i), EC 1.8.1.4
   H(+) + NADH(2-) + lipoylprotein <=> dihydrolipoylprotein + NAD(+)  (intracellular)
   Genes: SP70585_1213

9. S-aminomethyldihydrolipoylprotein:(6S)-tetrahydrofolate aminomethyltransferase (ammonia-forming) (MNXR55550_i), EC 2.1.2.10
   NH4(+) + dihydrolipoylprotein + (6R)-5,10-methylenetetrahydrofolate <=> (6S)-5,6,7,8-tetrahydrofolate + S(8)-aminomethyldihydrolipoylprotein  (intracellular)
   Genes: SP70585_1063

10. 5,10-Methylenetetrahydrofolate:glycine hydroxymethyltransferase (MNXR2619_i), EC 2.1.2.1
   (6R)-5,10-methylenetetrahydrofolate + H2O + glycine <=> L-serine + (6S)-5,6,7,8-tetrahydrofolate  (intracellular)
   Genes: SP70585_1063 or MetaCyc_GH4U_1043_MONOMER

11. L-serine ammonia-lyase (MNXR4812_i), EC 4.2.1.13, 4.3.1.15, 4.3.1.17, 4.3.1.19
   NH4(+) + pyruvate <=> L-serine  (intracellular)
   Genes: SP70585_0168 or SP70585_0169 or SP70585_0519 or MetaCyc_GH4U_168_MONOMER or MetaCyc_GH4U_169_MONOMER

12. L-serine hydro-lyase [adding 1-C-(indol-3-yl)glycerol 3-phosphate; L-tryptophan and glyceraldehyde-3-phosphate-forming] (MNXR5139_i), EC 4.2.1.20
   H2O + D-glyceraldehyde 3-phosphate + L-tryptophan zwitterion <=> L-serine + (1S,2R)-1-C-(indol-3-yl)glycerol 3-phosphate(2-)  (intracellular)
   Genes: SP70585_1872 or SP70585_1873 or MetaCyc_GH4U_1830_MONOMER or MetaCyc_GH4U_1831_MONOMER

13. L-Serine:glyoxylate aminotransferase (MNXR5465_i), EC 2.6.1.45
   L-serine + glyoxylate <=> glycine + 3-hydroxypyruvate  (intracellular)
   Genes: SP70585_1063

14. L-threonine:NAD+ oxidoreductase (MNXR5057_i), EC 1.1.1.103
   2 H(+) + NADH(2-) + L-2-amino-3-oxobutanoate <=> L-threonine zwitterion + NAD(+)  (intracellular)

15. L-threonine ammonia-lyase (2-oxobutanoate-forming) (MNXR5058_i), EC 4.3.1.19
   NH4(+) + 2-oxobutanoate <=> L-threonine zwitterion  (intracellular)
   Genes: SP70585_0519 or MetaCyc_GH4U_509_MONOMER

16. O-phospho-L-homoserine phosphate-lyase (adding water;L-threonine-forming) (MNXR5064_i), EC 4.2.3.1, 4.2.99.2
   O-phosphonato-L-homoserine(2-) + H2O <=> L-threonine zwitterion + phosphate  (intracellular)
   Genes: SP70585_2157 or MetaCyc_GH4U_2112_MONOMER

17. Trimethylaminoacetate:L-homosysteine S-methyltransferase (MNXR949_i), EC 2.1.1.5
   homocysteine zwitterion + betaine <=> N,N-dimethylglycine zwitterion + L-methionine zwitterion  (intracellular)
   Genes: SP70585_0650

18. aminoacetone:oxygen oxidoreductase(deaminating) (MNXR314_i), EC 1.4.3.21, 1.4.3.4
   NH4(+) + hydrogen peroxide + methylglyoxal <=> ammonioacetone + H2O + dioxygen  (intracellular)